Caprolactam degradation in Mycobacterium tuberculosis CTRI-2
Subsystem of Path2Models BMID000000142585, a genome-scale metabolic model of Mycobacterium tuberculosis CTRI-2. It holds 2 reactions and 25 genes.
The model assigns no subsystems; reactions are grouped by the KEGG pathway of their KEGG reaction, so a group may be only a fragment of its pathway. Arrows are two-way because the pipeline did not curate directions.

1. (3S)-3-hydroxyacyl-CoA hydro-lyase, EC 4.2.1.17
   H2O + 2,3-didehydroadipoyl-CoA <=> 3-hydroxyadipyl-CoA  (intracellular)
   Genes: MTCTRI2_0226 or MTCTRI2_0459 or MTCTRI2_0643 or MTCTRI2_0689 or MTCTRI2_0691 or MTCTRI2_0928 or MTCTRI2_0994 or MTCTRI2_1098 or MTCTRI2_1099 or MTCTRI2_1173 or MTCTRI2_1174 or MTCTRI2_1509 or MTCTRI2_1968 or MTCTRI2_2532 or MTCTRI2_2731 or MTCTRI2_2888 or MTCTRI2_3102 or MTCTRI2_3446 or MTCTRI2_3447 or MTCTRI2_3580 or MTCTRI2_3614 or MTCTRI2_3852 or MTCTRI2_0883
   KEGG R06942

2. (S)-3-hydroxyacyl-CoA:NAD+ oxidoreductase, EC 1.1.1.157, 1.1.1.35
   H(+) + NADH(2-) + 3-oxoadipyl-CoA(5-) <=> 3-hydroxyadipyl-CoA + NAD(+)  (intracellular)
   Genes: MTCTRI2_0472 or MTCTRI2_1745 or MTCTRI2_0883
   KEGG R06941

Genes: MTCTRI2_0226, MTCTRI2_0459, MTCTRI2_0643, MTCTRI2_0689, MTCTRI2_0691, MTCTRI2_0928, MTCTRI2_0994, MTCTRI2_1098, MTCTRI2_1099, MTCTRI2_1173, MTCTRI2_1174, MTCTRI2_1509, MTCTRI2_1968, MTCTRI2_2532, MTCTRI2_2731, MTCTRI2_2888, MTCTRI2_3102, MTCTRI2_3446, MTCTRI2_3447, MTCTRI2_3580, MTCTRI2_3614, MTCTRI2_3852, MTCTRI2_0883, MTCTRI2_0472, MTCTRI2_1745